One subsystem of 1196162.3 (emmamglass/PATHGENN), a genome-scale metabolic model of Listeria monocytogenes serotype 4b str. 10-0809: 4 reactions and 6 genes.
The model file names no subsystems; reactions are grouped by the subsystem or pathway that their identifiers have in BiGG, VMH, KEGG or MetaCyc, so a group may be only a fragment of its pathway.
Gene identifiers with a prefix, such as lmf:LMOf2365_1387, appear to be sequence matches in KEGG and can belong to other species.

1. Atp:Butanoate 1-Phosphotransferase, EC 2.7.2.7
   Butyrate + ATP ⇌ ADP + Butanoylphosphate  (cytosol)
   Genes: lmf:LMOf2365_1387

2. Butanoyl-Coa:Phosphate Butanoyltransferase, EC 2.3.1.19
   Butyryl-CoA + Phosphate ⇌ Butanoylphosphate + CoA  (cytosol)
   Genes: cni:Calni_0776 or lmf:LMOf2365_1386

3. butanal dehydrogenase, EC 1.2.1.10, 1.2.1.57, 1.2.1.87
   Butanal + NAD + CoA ⇌ NADH + H+ + Butyryl-CoA  (cytosol)
   Genes: lmf:LMOf2365_1656 or lmn:LM5578_1252

4. (S)-2-Hydroxy-2-Methyl-3-Oxobutanoate Carboxy-Lyase, EC 4.1.1.5
   H+ + (2S)-2-hydroxy-2-methyl-3-oxobutanoate → (-)-acetoin + CO2  (cytosol)
   Genes: lmf:LMOf2365_2015

Subsystem: Butanoate metabolism